Pathway: Flagellar assembly - Acinetobacter baumannii AB030
KEGG pathway abau02040
Organism: Acinetobacter baumannii AB030 (Prokaryotes > Bacteria > other Gammaproteobacteria > Acinetobacter)
The steps and any description are KEGG's general ones. This genome's genes are matched to them by orthology.
Class: Cellular Processes > Cell motility

[Genes]
IX87_10155: RNA polymerase primary sigma factor [K03086]
IX87_17645: RNA polymerase sigma-54 factor [K03092]
